De Novo Triacylglycerol Biosynthesis TG(i-15:0/20:0/20:0) (SMP0085703, PW086722)

Organism: Caenorhabditis elegans
Category: Metabolite Pathway / Metabolic

Summary
A triglyceride (TG, triacylglycerol, TAG, or triacylglyceride) is an ester derived from glycerol and three fatty acids. Triglycerides are the main constituents of body fat in humans and other animals, as well as vegetable fat (Wikipedia). De novo biosynthesis of triglycerides is also known as the phosphatidic acid pathway. All membrane-localized enzymes are coloured dark green in the image. First, dihydroxyacetone phosphate (or glycerone phosphate) from glycolysis is used by the cytoplasmic enzyme glycerol-3-phosphate dehydrogenase [NAD(+)] to synthesize sn-glycerol 3-phosphate. Second, the mitochondrial outer membrane enzyme glycerol-3-phosphate acyltransferase esterifies an acyl-group to the sn-1 position of sn-glycerol 3-phosphate to form 1-acyl-sn-glycerol 3-phosphate (lysophosphatidic acid or LPA). The next three steps are localized to the endoplasmic reticulum membrane. The enzyme 1-acyl-sn-glycerol-3-phosphate acyltransferase converts LPA into phosphatidic acid (1,2-diacyl-sn-glycerol 3-phosphate) by esterifying an acyl-group to the sn-2 position of the glycerol backbone. Next, phosphatidate phosphatase catalyzes the conversion of phosphatidic acid into diacylglycerol. Last, the enzyme diacylglycerol O-acyltransferase synthesizes triacylglycerol from diacylglycerol and a fatty acyl-CoA.

Proteins
Probable glycerol-3-phosphate dehydrogenase 2 (gpdh-2, P34517); O-acyltransferase (mboa-2, Q9NCE1); LiPIN (Mammalian lipodystrophy associated) homolog (lpin-1, Q9XXT5); Putative 1-acyl-sn-glycerol-3-phosphate acyltransferase acl-1 (acl-1, Q93841); Probable glycerol-3-phosphate acyltransferase, mitochondrial (acl-6, Q22949)

Metabolites
Coenzyme A; DG(i-15:0/20:0/0:0); Dihydroxyacetone phosphate; Eicosanoyl-CoA; Glycerol 3-phosphate; Hydrogen Ion; Isopentadecanoyl-CoA; LPA(i-15:0/0:0); NAD; NADH; PA(i-15:0/20:0); Phosphate; TG(i-15:0/20:0/20:0); Water

Reactions
1. NADH + Dihydroxyacetone phosphate + Hydrogen Ion => NAD + Glycerol 3-phosphate; enzyme: Glycerol-3-phosphate dehydrogenase [NAD(+)], cytoplasmic (gpdh-2)
2. Isopentadecanoyl-CoA + Glycerol 3-phosphate => Coenzyme A + LPA(i-15:0/0:0); enzyme: Probable glycerol-3-phosphate acyltransferase, mitochondrial (acl-6)
3. Transport: LPA(i-15:0/0:0) [Mitochondrial Outer Membrane] => LPA(i-15:0/0:0) [Endoplasmic Reticulum Membrane]
4. Eicosanoyl-CoA + LPA(i-15:0/0:0) => Coenzyme A + PA(i-15:0/20:0); enzyme: Putative 1-acyl-sn-glycerol-3-phosphate acyltransferase acl-1 (acl-1)
5. Water + PA(i-15:0/20:0) => DG(i-15:0/20:0/0:0) + Phosphate; enzyme: LiPIN (Mammalian lipodystrophy associated) homolog (lpin-1)
6. Eicosanoyl-CoA + DG(i-15:0/20:0/0:0) => Coenzyme A + TG(i-15:0/20:0/20:0); enzyme: O-acyltransferase (mboa-2)

Linked pathways
Glycolysis via Dihydroxyacetone phosphate

References
PMID 8944226, PMID 28978773, PMID 26121959, PMID 7906398, PMID 9851916, PMID 11171173